A KEGG organism pathway
Organism: Vibrio cholerae O1 El Tor FJ147 (Prokaryotes > Bacteria > other Gammaproteobacteria > Vibrio)
Genes are placed on KEGG's reference pathway by orthology. The organism may not use every step.

[Genes]
* rpsA (IR04_14735): 30S ribosomal protein S1 [K02945]
* IR04_16440: 30S ribosomal protein S2 [K02967]
* IR04_18035: 30S ribosomal protein S3 [K02982]
* IR04_17945: 30S ribosomal protein S4 [K02986]
* IR04_17980: 30S ribosomal protein S5 [K02988]
* rpsF (IR04_06790): 30S ribosomal protein S6 [K02990]
* IR04_06765: 30S ribosomal protein S7 [K02992]
* IR04_17995: 30S ribosomal protein S8 [K02994]
* IR04_07830: 30S ribosomal protein S9 [K02996]
* rpsJ (IR04_18070): 30S ribosomal protein S10 [K02946]
* IR04_17950: 30S ribosomal protein S11 [K02948]
* IR04_06760: 30S ribosomal protein S12 [K02950]
* IR04_17955: 30S ribosomal protein S13 [K02952]
* rpsN (IR04_18000): 30S ribosomal protein S14 [K02954]
* IR04_08185: 30S ribosomal protein S15 [K02956]
* IR04_07785: 30S ribosomal protein S16 [K02959]
* IR04_18020: 30S ribosomal protein S17 [K02961]
* rpsR (IR04_06800): 30S ribosomal protein S18 [K02963]
* IR04_18045: 30S ribosomal protein S19 [K02965]
* IR04_08815: 30S ribosomal protein S20 [K02968]
* rpsU (IR04_07550): 30S ribosomal protein S21 [K02970]
* IR04_06545: 50S ribosomal protein L1 [K02863]
* IR04_18050: 50S ribosomal protein L2 [K02886]
* IR04_18065: 50S ribosomal protein L3 [K02906]
* rplD (IR04_18060): 50S ribosomal protein L4 [K02926]
* IR04_18005: 50S ribosomal protein L5 [K02931]
* IR04_17990: 50S ribosomal protein L6 [K02933]
* rplL (IR04_06555): 50S ribosomal protein L7/L12 [K02935]
* rplI (IR04_06805): 50S ribosomal protein L9 [K02939]
* IR04_06550: 50S ribosomal protein L10 [K02864]
* IR04_06540: 50S ribosomal protein L11 [K02867]
* IR04_07825: 50S ribosomal protein L13 [K02871]
* IR04_18015: 50S ribosomal protein L14 [K02874]
* IR04_17970: 50S ribosomal protein L15 [K02876]
* IR04_18030: 50S ribosomal protein L16 [K02878]
* rplQ (IR04_17935): 50S ribosomal protein L17 [K02879]
* IR04_17985: 50S ribosomal protein L18 [K02881]
* IR04_07800: 50S ribosomal protein L19 [K02884]
* rplT (IR04_01305): 50S ribosomal protein L20 [K02887]
* rplU (IR04_07150): 50S ribosomal protein L21 [K02888]
* IR04_18040: 50S ribosomal protein L22 [K02890]
* rplW (IR04_18055): 50S ribosomal protein L23 [K02892]
* rplX (IR04_18010): 50S ribosomal protein L24 [K02895]
* IR04_13420: 50S ribosomal protein L25 [K02897]
* rpmA (IR04_07155): 50S ribosomal protein L27 [K02899]
* rpmB (IR04_06020): 50S ribosomal protein L28 [K02902]
* IR04_18025: 50S ribosomal protein L29 [K02904]
* rpmD (IR04_17975): 50S ribosomal protein L30 [K02907]
* IR04_09750: 50S ribosomal protein L31 [K02909]
* rpmE (IR04_18450): 50S ribosomal protein L31 [K02909]
* rpmF (IR04_15265): 50S ribosomal protein L32 [K02911]
* rpmG (IR04_06025): 50S ribosomal protein L33 [K02913]
* rpmH (IR04_04955): 50S ribosomal protein L34 [K02914]
* IR04_01300: 50S ribosomal protein L35 [K02916]
* rpmJ (IR04_09755): 50S ribosomal protein L36 [K02919]
* rpmJ (IR04_17960): 50S ribosomal protein L36 [K02919]
* IR04_18830: 16S ribosomal RNA [K01977]
* IR04_05690: 16S ribosomal RNA [K01977]
* IR04_18860: 16S ribosomal RNA [K01977]
* IR04_06885: 16S ribosomal RNA [K01977]
* IR04_06450: 16S ribosomal RNA [K01977]
* IR04_17580: 16S ribosomal RNA [K01977]
* IR04_08965: 16S ribosomal RNA [K01977]
* IR04_05210: 16S ribosomal RNA [K01977]
* IR04_18820: 23S ribosomal RNA [K01980]
* IR04_06465: 23S ribosomal RNA [K01980]
* IR04_05220: 23S ribosomal RNA [K01980]
* IR04_05700: 23S ribosomal RNA [K01980]
* IR04_06900: 23S ribosomal RNA [K01980]
* IR04_17565: 23S ribosomal RNA [K01980]
* IR04_08975: 23S ribosomal RNA [K01980]
* IR04_18840: 23S ribosomal RNA [K01980]
* IR04_17550: 5S ribosomal RNA [K01985]
* IR04_05225: 5S ribosomal RNA [K01985]
* IR04_06905: 5S ribosomal RNA [K01985]
* IR04_08980: 5S ribosomal RNA [K01985]
* IR04_05705: 5S ribosomal RNA [K01985]
* IR04_18815: 5S ribosomal RNA [K01985]
* IR04_17560: 5S ribosomal RNA [K01985]
* IR04_06470: 5S ribosomal RNA [K01985]
* IR04_18835: 5S ribosomal RNA [K01985]

The pathway described above: Ribosome - Vibrio cholerae O1 El Tor FJ147
KEGG pathway vcf03010
Class: Genetic Information Processing > Translation
